Cardiolipin Biosynthesis CL(16:1(9Z)/16:0/22:5(7Z,10Z,13Z,16Z,19Z)/16:1(9Z)) (SMP0027519, PW028396)

Organism: Homo sapiens
Category: Metabolite Pathway / Metabolic

Summary:
Cardiolipin (CL) is an important component of the inner mitochondrial membrane where it constitutes about 20% of the total lipid composition. It is essential for the optimal function of numerous enzymes that are involved in mitochondrial energy metabolism. (Wikipedia) Cardiolipin biosynthesis occurs mainly in the mitochondria, but there also exists an alternative synthesis route for CDP-diacylglycerol that takes place in the endoplasmic reticulum. This second route may supplement this pathway. All membrane-localized enzymes are coloured dark green in the image. First, dihydroxyacetone phosphate (or glycerone phosphate) from glycolysis is used by the cytosolic enzyme glycerol-3-phosphate dehydrogenase [NAD(+)] to synthesize sn-glycerol 3-phosphate. Second, the mitochondrial outer membrane enzyme glycerol-3-phosphate acyltransferase esterifies an acyl-group to the sn-1 position of sn-glycerol 3-phosphate to form 1-acyl-sn-glycerol 3-phosphate (lysophosphatidic acid or LPA). Third, the enzyme 1-acyl-sn-glycerol-3-phosphate acyltransferase converts LPA into phosphatidic acid (PA or 1,2-diacyl-sn-glycerol 3-phosphate) by esterifying an acyl-group to the sn-2 position of the glycerol backbone. PA is then transferred to the inner mitochondrial membrane to continue cardiolipin synthesis. Fourth, magnesium-dependent phosphatidate cytidylyltransferase catalyzes the conversion of PA into CDP-diacylglycerol. Fifth, CDP-diacylglycerol--glycerol-3-phosphate 3-phosphatidyltransferase synthesizes phosphatidylglycerophosphate (PGP). Sixth, phosphatidylglycerophosphatase and protein-tyrosine phosphatase dephosphorylates PGP to form phosphatidylglycerol (PG). Last, cardiolipin synthase catalyzes the synthesis of cardiolipin by transferring a phosphatidyl group from a second CDP-diacylglycerol to PG. It requires a divalent metal cation cofactor.

Reactions:
1. NADH + Dihydroxyacetone phosphate + Hydrogen Ion => NAD + Glycerol 3-phosphate; catalysed by Glycerol-3-phosphate dehydrogenase [NAD(+)], cytoplasmic (GPD1)
2. Palmitoleyl-CoA + Glycerol 3-phosphate => Coenzyme A + LPA(16:1(9Z)/0:0); catalysed by Glycerol-3-phosphate acyltransferase 1, mitochondrial (GPAM)
3. LPA(16:1(9Z)/0:0) + Palmityl-CoA => Coenzyme A + PA(16:1(9Z)/16:0); catalysed by 1-acyl-sn-glycerol-3-phosphate acyltransferase epsilon (AGPAT5)
4. Cytidine triphosphate + PA(16:1(9Z)/16:0) => CDP-DG(16:1(9Z)/16:0) + Pyrophosphate; catalysed by Phosphatidate cytidylyltransferase 2 (CDS2); EC 2.7.7.41
5. CDP-DG(16:1(9Z)/16:0) + Glycerol 3-phosphate => Cytidine monophosphate + PGP(16:1(9Z)/16:0); catalysed by CDP-diacylglycerol--glycerol-3-phosphate 3-phosphatidyltransferase, mitochondrial (PGS1); EC 2.7.8.5
6. PGP(16:1(9Z)/16:0) + Water => PG(16:1(9Z)/16:0) + Phosphate; catalysed by Phosphatidylglycerophosphatase and protein-tyrosine phosphatase 1 (PTPMT1)
7. PG(16:1(9Z)/16:0) + CDP-DG(22:5(7Z,10Z,13Z,16Z,19Z)/16:1(9Z)) => Cytidine monophosphate + CL(16:1(9Z)/16:0/22:5(7Z,10Z,13Z,16Z,19Z)/16:1(9Z)); catalysed by Cardiolipin synthase (CRLS1)

Linked pathways:
Glycolysis via Dihydroxyacetone phosphate

Proteins:
Phosphatidate cytidylyltransferase 2 (CDS2, O95674); Cardiolipin synthase (CRLS1, Q9UJA2); CDP-diacylglycerol--glycerol-3-phosphate 3-phosphatidyltransferase, mitochondrial (PGS1, Q32NB8); Glycerol-3-phosphate acyltransferase 1, mitochondrial (GPAM, Q9HCL2); Glycerol-3-phosphate dehydrogenase [NAD(+)], cytoplasmic (GPD1, P21695); Phosphatidylglycerophosphatase and protein-tyrosine phosphatase 1 (PTPMT1, Q8WUK0); 1-acyl-sn-glycerol-3-phosphate acyltransferase epsilon (AGPAT5, Q9NUQ2)

Metabolites:
CDP-DG(16:1(9Z)/16:0); CDP-DG(22:5(7Z,10Z,13Z,16Z,19Z)/16:1(9Z)); CL(16:1(9Z)/16:0/22:5(7Z,10Z,13Z,16Z,19Z)/16:1(9Z)); Coenzyme A; Cytidine monophosphate; Cytidine triphosphate; Dihydroxyacetone phosphate; Glycerol 3-phosphate; Hydrogen Ion; LPA(16:1(9Z)/0:0); NAD; NADH; PA(16:1(9Z)/16:0); PG(16:1(9Z)/16:0); PGP(16:1(9Z)/16:0); Palmitoleyl-CoA; Palmityl-CoA; Phosphate; Pyrophosphate; Water

References:
PMID 16678169, PMID 21173190, PMID 22409430, PMID 18238778, PMID 16460752, PMID 24549054, PMID 7772607, PMID 14702039, PMID 17974005